# Metabolic pathways - Enoplosus armatus (old wife) (part 6 of 11)
KEGG pathway earm01100
Organism: Enoplosus armatus (old wife) (Eukaryotes > Animals > Fishes > other Teleostei)
Genes are placed on KEGG's reference pathway by orthology. The organism may not use every step.
Only part of this genome's gene assignments is listed here.

## Further reactions
Citrate <=> Acetyl-CoA. ATP + Citrate + CoA <=> ADP + Orthophosphate + Acetyl-CoA + Oxaloacetate (R00352, EC 2.3.3.8). Catalysed by ATP citrate (pro-S)-lyase: aclya (139299606), aclyb (139302998).
2-Oxoglutarate <=> L-Glutamate. L-Glutamate + NADP+ + H2O <=> 2-Oxoglutarate + Ammonia + NADPH + H+ (R00248, EC 1.4.1.3). Catalysed by glutamate dehydrogenase (NAD(P)+): 139293874, glud1b (139302952).
D-Erythrose 4-phosphate + Glycerone phosphate <=> Sedoheptulose 1,7-bisphosphate. Sedoheptulose 1,7-bisphosphate <=> Glycerone phosphate + D-Erythrose 4-phosphate (R01829, EC 4.1.2.13). Catalysed by fructose-bisphosphate aldolase, class I: aldoca, aldob, aldocb, 139299721, aldoab.
3-Methyl-2-oxobutanoic acid <=> L-Valine. L-Valine + 2-Oxoglutarate <=> 3-Methyl-2-oxobutanoic acid + L-Glutamate (R01214, EC 2.6.1.42). Catalysed by branched-chain amino acid aminotransferase: bcat2, bcat1.
(S)-3-Methyl-2-oxopentanoic acid <=> L-Isoleucine. L-Isoleucine + 2-Oxoglutarate <=> (S)-3-Methyl-2-oxopentanoic acid + L-Glutamate (R02199, EC 2.6.1.42). Catalysed by branched-chain amino acid aminotransferase: bcat2, bcat1.
D-Glycerate <=> 2-Phospho-D-glycerate. D-Glycerate + ATP <=> 2-Phospho-D-glycerate + ADP (R08572, EC 2.7.1.165). Catalysed by glycerate 2-kinase: glyctk (139282563).
alpha-D-Glucose 6-phosphate <=> beta-D-Glucose 6-phosphate (R02739, EC 5.3.1.9). Catalysed by glucose-6-phosphate isomerase: gpib, gpia.
L-Glutamate <=> L-Glutamyl-tRNA(Glu). tRNA(Glu) + L-Glutamate + ATP <=> L-Glutamyl-tRNA(Glu) + Diphosphate + AMP (R05578, EC 6.1.1.17). Catalysed by glutamyl-tRNA synthetase: ears2 (139298940); bifunctional glutamyl/prolyl-tRNA synthetase: eprs1 (139284482).
Malonyl-[acp] methyl ester <=> 3-Ketoglutaryl-[acp] methyl ester. Malonyl-[acp] methyl ester + Malonyl-[acyl-carrier protein] <=> 3-Ketoglutaryl-[acp] methyl ester + CO2 + Acyl-carrier protein (R10115, EC 2.3.1.179). Catalysed by 3-oxoacyl-[acyl-carrier-protein] synthase II: oxsm.
Glutaryl-[acp] methyl ester <=> 3-Ketopimeloyl-[acp] methyl ester. Glutaryl-[acp] methyl ester + Malonyl-[acyl-carrier protein] <=> 3-Ketopimeloyl-[acp] methyl ester + CO2 + Acyl-carrier protein (R10119, EC 2.3.1.179). Catalysed by 3-oxoacyl-[acyl-carrier-protein] synthase II: oxsm.
alpha-D-Sedoheptulopyranose 7-phosphate <=> 2-epi-5-epi-Valiolone. alpha-D-Sedoheptulopyranose 7-phosphate <=> 2-epi-5-epi-Valiolone + Orthophosphate (R10937, EC 4.2.3.152). Catalysed by 2-epi-5-epi-valiolone synthase: eevs (139283442).
Dodecanoyl-[acyl-carrier protein] <=> Dodecanoic acid. Dodecanoyl-[acyl-carrier protein] + H2O <=> Acyl-carrier protein + Dodecanoic acid (R04014, EC 3.1.2.21). Catalysed by medium-chain acyl-[acyl-carrier-protein] hydrolase: olah (139299169).
Uridine <=> alpha-D-Ribose 1-phosphate. Uridine + Orthophosphate <=> Uracil + alpha-D-Ribose 1-phosphate (R01876, EC 2.4.2.3). Catalysed by uridine phosphorylase: upp1 (139290314), upp2 (139292715).
Riboflavin <=> FMN. ATP + Riboflavin <=> ADP + FMN (R00549, EC 2.7.1.26). Catalysed by riboflavin kinase: rfk (139284175).
FMN <=> FAD. ATP + FMN <=> Diphosphate + FAD (R00161, EC 2.7.7.2). Catalysed by FAD synthetase: flad1 (139290392).
L-Cystathionine <=> L-Homocysteine. L-Cystathionine + H2O <=> L-Homocysteine + Ammonia + Pyruvate (R01286, EC 4.4.1.13). Catalysed by kynurenine---oxoglutarate transaminase / cysteine-S-conjugate beta-lyase / glutamine---phenylpyruvate transaminase: 139287590, kyat1 (139300971).
L-Homocysteine <=> L-Methionine. 5-Methyltetrahydrofolate + L-Homocysteine <=> Tetrahydrofolate + L-Methionine (R00946, EC 2.1.1.13). Catalysed by 5-methyltetrahydrofolate--homocysteine methyltransferase: mtr (139303361).
Cob(II)yrinate a,c diamide <=> Adenosyl cobyrinate a,c diamide. 2 ATP + 2 Cob(II)yrinate a,c diamide + [Reduced NADPH---hemoprotein reductase] <=> 2 Triphosphate + 2 Adenosyl cobyrinate a,c diamide + [Oxidized NADPH---hemoprotein reductase] (R12184, EC 2.5.1.17). Catalysed by cob(I)alamin adenosyltransferase: mmab (139284460).
5-Carboxy-2-pentenoyl-CoA <=> (3S)-3-Hydroxyadipyl-CoA. 5-Carboxy-2-pentenoyl-CoA + H2O <=> (3S)-3-Hydroxyadipyl-CoA (R06942, EC 4.2.1.17). Catalysed by enoyl-CoA hydratase: echs1; enoyl-CoA hydratase / 3-hydroxyacyl-CoA dehydrogenase / 3,2-trans-enoyl-CoA isomerase: ehhadh; enoyl-CoA hydratase / long-chain 3-hydroxyacyl-CoA dehydrogenase: hadhab, hadhaa.
(3S)-3-Hydroxyadipyl-CoA <=> 3-Oxoadipyl-CoA. (3S)-3-Hydroxyadipyl-CoA + NAD+ <=> 3-Oxoadipyl-CoA + NADH + H+ (R06941, EC 1.1.1.35). Catalysed by 3-hydroxyacyl-CoA dehydrogenase: hadh; enoyl-CoA hydratase / 3-hydroxyacyl-CoA dehydrogenase / 3,2-trans-enoyl-CoA isomerase: ehhadh.
Oxaloacetate <=> L-Aspartate. L-Aspartate + 2-Oxoglutarate <=> Oxaloacetate + L-Glutamate (R00355, EC 2.6.1.1). Catalysed by aspartate aminotransferase, cytoplasmic: got1l1, got1, 139295210; aspartate aminotransferase, mitochondrial: 139283892.
Pyruvate <=> L-Alanine. L-Alanine + 2-Oxoglutarate <=> Pyruvate + L-Glutamate (R00258, EC 2.6.1.2). Catalysed by alanine transaminase: 139288113.
L-Glutamate <=> N-Acetyl-L-glutamate. Acetyl-CoA + L-Glutamate <=> CoA + N-Acetyl-L-glutamate (R00259, EC 2.3.1.1). Catalysed by N-acetylglutamate synthase: nags (139300301).
7,8-Dihydroneopterin 3'-triphosphate <=> 6-Carboxy-5,6,7,8-tetrahydropterin. 7,8-Dihydroneopterin 3'-triphosphate + H2O <=> 6-Carboxy-5,6,7,8-tetrahydropterin + Acetaldehyde + Triphosphate (R09959, EC 4.1.2.50). Catalysed by 6-pyruvoyltetrahydropterin/6-carboxytetrahydropterin synthase: pts, 139303684.
Acetate <=> Acetyl-CoA. ATP + Acetate + CoA <=> AMP + Diphosphate + Acetyl-CoA (R00235, EC 6.2.1.1). Catalysed by acetyl-CoA synthetase: acss2 (139288752), acss1 (139293929), acss2l (139296106), 139301872.
L-Gulonate <=> L-Gulono-1,4-lactone. L-Gulono-1,4-lactone + H2O <=> L-Gulonate (R02933, EC 3.1.1.17). Catalysed by gluconolactonase: rgn (139306718).
Formate + Tetrahydrofolate <=> 10-Formyltetrahydrofolate. Tetrahydrofolate + Formate + ATP <=> ADP + Orthophosphate + 10-Formyltetrahydrofolate (R00943, EC 6.3.4.3). Catalysed by monofunctional C1-tetrahydrofolate synthase, mitochondrial: mthfd1l (139301950).
2-Oxo-3-hydroxy-4-phosphobutanoate <=> O-Phospho-4-hydroxy-L-threonine. O-Phospho-4-hydroxy-L-threonine + 2-Oxoglutarate <=> 2-Oxo-3-hydroxy-4-phosphobutanoate + L-Glutamate (R05085, EC 2.6.1.52). Catalysed by phosphoserine aminotransferase: psat1.
Pyridoxine phosphate <=> Pyridoxal phosphate. Pyridoxine phosphate + Oxygen <=> Hydrogen peroxide + Pyridoxal phosphate (R00278, EC 1.4.3.5). Catalysed by pyridoxamine 5'-phosphate oxidase: pnpo (139303638).
Thiamin monophosphate <=> Thiamine. Thiamin monophosphate + H2O <=> Thiamine + Orthophosphate (R02135, EC 3.1.3.1). Catalysed by alkaline phosphatase: alpl, alp3, alpi.1, alpi.2.
Thiamine <=> Thiamin diphosphate. ATP + Thiamine <=> AMP + Thiamin diphosphate (R00619, EC 2.7.6.2). Catalysed by thiamine pyrophosphokinase: tpk1 (139304051).
L-Tryptophan <=> Tryptamine. L-Tryptophan <=> Tryptamine + CO2 (R00685, EC 4.1.1.105, 4.1.1.28). Catalysed by aromatic-L-amino-acid/L-tryptophan decarboxylase: ddc.
17alpha-Hydroxypregnenolone <=> 17alpha-Hydroxyprogesterone. 17alpha-Hydroxypregnenolone + NAD+ <=> 17alpha-Hydroxyprogesterone + NADH + H+ (R03327, EC 1.1.1.145, 5.3.3.1). Catalysed by 3beta-hydroxy-Delta5-steroid dehydrogenase / steroid Delta-isomerase: hsd3b1.
5alpha-Pregnane-3alpha,17alpha-diol-20-one <=> Androsterone. 5alpha-Pregnane-3alpha,17alpha-diol-20-one + [Reduced NADPH---hemoprotein reductase] + Oxygen <=> Androsterone + Acetate + [Oxidized NADPH---hemoprotein reductase] + H2O (R13218, EC 1.14.14.32). Catalysed by steroid 17alpha-monooxygenase / 17alpha-hydroxyprogesterone deacetylase: cyp17a1, cyp17a2.
2-trans,6-trans-Farnesal <=> Farnesoic acid. 2-trans,6-trans-Farnesal + NAD+ + H2O <=> Farnesoic acid + NADH + H+ (R08146, EC 1.2.1.3). Catalysed by aldehyde dehydrogenase (NAD+): 139284933, 139284942, 139289772, aldh3a2b, aldh16a1.
L-Threonine <=> 2-Oxobutanoate. L-Threonine <=> 2-Oxobutanoate + Ammonia (R00996, EC 4.3.1.19). Catalysed by threonine dehydratase: 139294717; L-serine/L-threonine ammonia-lyase: 139284507, sdsl.
L-Tyrosine <=> Tyramine. L-Tyrosine <=> Tyramine + CO2 (R00736, EC 4.1.1.28). Catalysed by aromatic-L-amino-acid/L-tryptophan decarboxylase: ddc.
Ammonia <=> L-Glutamine. ATP + L-Glutamate + Ammonia <=> ADP + Orthophosphate + L-Glutamine (R00253, EC 6.3.1.2). Catalysed by glutamine synthetase: glulb (139287355), 139300912.
(2R)-3-Sulfolactate <=> 3-Sulfopyruvate. (2R)-3-Sulfolactate + NAD+ <=> 3-Sulfopyruvate + NADH + H+ (R07136, EC 1.1.1.37). Catalysed by malate dehydrogenase: mdh1ab, 139295342; malate dehydrogenase: mdh2.
N-Acetylornithine <=> L-Ornithine. N-Acetylornithine + H2O <=> Acetate + L-Ornithine (R00669, EC 3.5.1.14). Catalysed by aminoacylase: 139282691.
Acetoacetate <=> (R)-3-Hydroxybutanoate. (R)-3-Hydroxybutanoate + NAD+ <=> Acetoacetate + NADH + H+ (R01361, EC 1.1.1.30). Catalysed by 3-hydroxybutyrate dehydrogenase: bdh1 (139303978).
UDP-glucose <=> Amylose. UDP-glucose + Amylose <=> UDP + Amylose (R00292, EC 2.4.1.11). Catalysed by glycogen synthase: gys1 (139299832), gys2 (139305053).
3-Aminopropanal <=> beta-Alanine. 3-Aminopropanal + NAD+ + H2O <=> beta-Alanine + NADH + H+ (R00904, EC 1.2.1.3, 1.2.1.5). Catalysed by aldehyde dehydrogenase (NAD+): 139284933, 139284942, 139289772, aldh3a2b, aldh16a1; aldehyde dehydrogenase (NAD(P)+): aldh3b4 (139283877), aldh3b1 (139299686); aldehyde dehydrogenase family 9 member A1: aldh9a1a.1, aldh9a1b; aldehyde dehydrogenase family 7 member A1: aldh7a1.
dTDP-glucose <=> dTDP-4-oxo-6-deoxy-D-glucose. dTDP-glucose <=> dTDP-4-oxo-6-deoxy-D-glucose + H2O (R06513, EC 4.2.1.46). Catalysed by dTDP-glucose 4,6-dehydratase: 139306641.
N-Acetyl-alpha-D-galactosamine 1-phosphate <=> UDP-N-acetyl-D-galactosamine. UTP + N-Acetyl-alpha-D-galactosamine 1-phosphate <=> Diphosphate + UDP-N-acetyl-D-galactosamine (R10183, EC 2.7.7.83). Catalysed by UDP-N-acetylglucosamine/UDP-N-acetylgalactosamine diphosphorylase: uap1, uap1l1.
Glycerone <=> Glycerone phosphate. ATP + Glycerone <=> ADP + Glycerone phosphate (R01011, EC 2.7.1.29). Catalysed by triose/dihydroxyacetone kinase / FAD-AMP lyase (cyclizing): tkfc (139305829).
2,5-Dioxopentanoate <=> 2-Oxoglutarate. 2,5-Dioxopentanoate + NADP+ + H2O <=> 2-Oxoglutarate + NADPH + H+ (R00264, EC 1.2.1.3). Catalysed by aldehyde dehydrogenase (NAD+): 139284933, 139284942, 139289772, aldh3a2b, aldh16a1.
Phenylpyruvate <=> L-Phenylalanine. L-Phenylalanine + 2-Oxoglutarate <=> Phenylpyruvate + L-Glutamate (R00694, EC 2.6.1.1, 2.6.1.5). Catalysed by tyrosine aminotransferase: tat; aspartate aminotransferase, cytoplasmic: got1l1, got1, 139295210; aspartate aminotransferase, mitochondrial: 139283892.
Calcidiol <=> Calcitriol. Calcidiol + 2 Reduced adrenal ferredoxin + 2 H+ + Oxygen <=> Calcitriol + Oxidized adrenal ferredoxin + H2O (R03610, EC 1.14.15.18). Catalysed by calcidiol 1-monooxygenase (25-hydroxyvitamin D3 1alpha-hydroxylase): cyp27b1 (139282807).
Phosphatidylserine <=> Phosphatidylethanolamine. Phosphatidylserine <=> Phosphatidylethanolamine + CO2 (R02055, EC 4.1.1.65). Catalysed by phosphatidylserine decarboxylase: pisd (139301327).
D-Mannose 6-phosphate <=> 3-Deoxy-D-glycero-D-galacto-non-2-ulopyranosonate 9-phosphate. Phosphoenolpyruvate + D-Mannose 6-phosphate + H2O <=> 3-Deoxy-D-glycero-D-galacto-non-2-ulopyranosonate 9-phosphate + Orthophosphate (R11439, EC 2.5.1.132). Catalysed by sialic acid synthase: 139292787.
3-Deoxy-D-glycero-D-galacto-non-2-ulopyranosonate <=> CMP-3-deoxy-D-glycero-D-galacto-non-2-ulopyranosonate. CTP + 3-Deoxy-D-glycero-D-galacto-non-2-ulopyranosonate <=> Diphosphate + CMP-3-deoxy-D-glycero-D-galacto-non-2-ulopyranosonate (R11441, EC 2.7.7.92). Catalysed by N-acylneuraminate/3-deoxy-D-glycero-D-galacto-nononate cytidylyltransferase: cmasa.
UDP-glucuronate <=> UDP-D-xylose. UDP-glucuronate <=> UDP-D-xylose + CO2 (R01384, EC 4.1.1.35). Catalysed by UDP-glucuronate decarboxylase: uxs1 (139292245).
N-Acetyl-D-glucosamine <=> N-Acetyl-D-glucosamine 6-phosphate. ATP + N-Acetyl-D-glucosamine <=> ADP + N-Acetyl-D-glucosamine 6-phosphate (R01201, EC 2.7.1.59). Catalysed by N-acetylglucosamine kinase: nagk (139305936).
L-Ornithine <=> Putrescine. L-Ornithine <=> Putrescine + CO2 (R00670, EC 4.1.1.17). Catalysed by ornithine decarboxylase: odc1 (139297261), 139299883.
Sphingosine 1-phosphate <=> Ethanolamine phosphate. Sphingosine 1-phosphate <=> Ethanolamine phosphate + Hexadecenal (R06516, EC 4.1.2.27). Catalysed by sphinganine-1-phosphate aldolase: sgpl1 (139294030).
Lc3Cer <=> Paragloboside. UDP-D-galactose + Lc3Cer <=> UDP + Paragloboside (R05977, EC 2.4.1.275, 2.4.1.-). Catalysed by beta-1,4-galactosyltransferase 1: b4galt1l, 139304277; beta-1,4-galactosyltransferase 2: b4galt2; beta-1,4-galactosyltransferase 3: b4galt3, 139289892; beta-1,4-galactosyltransferase 4: b4galt4 (139295608).
L-Fucose 1-phosphate <=> GDP-L-fucose. GTP + L-Fucose 1-phosphate <=> Diphosphate + GDP-L-fucose (R01951, EC 2.7.7.30). Catalysed by fucose-1-phosphate guanylyltransferase: fpgt (139287732).
Hexadecanoic acid <=> Palmitoyl-CoA. ATP + Hexadecanoic acid + CoA <=> AMP + Palmitoyl-CoA + Diphosphate (R01280, EC 6.2.1.3). Catalysed by long-chain-fatty-acid---CoA ligase: acsl2 (139284054), acsl3a (139284902), acsl4a (139291126), 139291292, acsl6 (139295244), acsl3b (139296310), acsl1a (139303359), acsl5 (139303779); long-chain-fatty-acid---CoA ligase: 139283948, acsbg1 (139286621), acsbg2 (139287441).
Ubiquinone + NADH + H+ => Ubiquinol + NAD+. Ubiquinone + NADH + H+ + 4 H+ <=> Ubiquinol + NAD+ + 4 H+ (R11945, EC 7.1.1.2). Catalysed by NADH-ubiquinone oxidoreductase chain 1: ND1 (8382053); NADH-ubiquinone oxidoreductase chain 3: ND3 (8382042); NADH-ubiquinone oxidoreductase chain 4: ND4 (8382049); NADH-ubiquinone oxidoreductase chain 4L: ND4L (8382046); NADH-ubiquinone oxidoreductase chain 6: ND6 (8382050); NADH dehydrogenase (ubiquinone) Fe-S protein 2: ndufs2 (139305651); NADH dehydrogenase (ubiquinone) Fe-S protein 3: ndufs3 (139286160); NADH dehydrogenase (ubiquinone) Fe-S protein 8: ndufs8b (139291378), ndufs8a (139299227); NADH dehydrogenase (ubiquinone) flavoprotein 1: 139290501, ndufv1 (139298808); NADH dehydrogenase (ubiquinone) flavoprotein 2: ndufv2 (139296299).
Ubiquinone + Succinate <=> Ubiquinol + Fumarate (R13223, EC 1.3.5.1). Catalysed by succinate dehydrogenase (ubiquinone) flavoprotein subunit: sdha; succinate dehydrogenase (ubiquinone) iron-sulfur subunit: sdhb, 139288987.
D-Ribose 5-phosphate <=> 5-Phospho-alpha-D-ribose 1-diphosphate. ATP + D-Ribose 5-phosphate <=> AMP + 5-Phospho-alpha-D-ribose 1-diphosphate (R01049, EC 2.7.6.1). Catalysed by ribose-phosphate pyrophosphokinase: prps1b (139291075), 139306651.
(Glc)3 (GlcNAc)2 (Man)9 (PP-Dol)1 + Protein asparagine <=> Dolichyl diphosphate + (Glc)3 (GlcNAc)2 (Man)9 (Asn)1. Protein asparagine + G00008 <=> Dolichyl diphosphate + G00009 (R05976, EC 2.4.99.18). Catalysed by dolichyl-diphosphooligosaccharide---protein glycosyltransferase subunit 4: ost4 (139302548); dolichyl-diphosphooligosaccharide---protein glycosyltransferase: 139289949; dolichyl-diphosphooligosaccharide---protein glycosyltransferase subunit 1 (ribophorin I): rpn1 (139282642); dolichyl-diphosphooligosaccharide---protein glycosyltransferase subunit 2 (ribophorin II): rpn2 (139282547); dolichyl-diphosphooligosaccharide---protein glycosyltransferase subunit DAD1/OST2: dad1 (139296806); dolichyl-diphosphooligosaccharide---protein glycosyltransferase subunit DDOST/WBP1: ddost (139288950).
ADP + Orthophosphate <=> ATP + H2O. ATP + H2O <=> ADP + Orthophosphate (R00086, EC 3.6.1.15, 3.6.1.5). Catalysed by apyrase: entpd3 (139290265), entpd1 (139303344); nucleoside-triphosphatase: ntpcr (139294376).
Malonyl-[acyl-carrier protein] + Hexadecanoyl-[acp] <=> 3-Oxostearoyl-[acp]. Hexadecanoyl-[acp] + Malonyl-[acyl-carrier protein] <=> 3-Oxostearoyl-[acp] + Acyl-carrier protein + CO2 (R07762, EC 2.3.1.179). Catalysed by 3-oxoacyl-[acyl-carrier-protein] synthase II: oxsm.
Octanoyl-[acp] <=> Octanoic acid. Octanoyl-[acp] + H2O <=> Acyl-carrier protein + Octanoic acid (R08157, EC 3.1.2.21). Catalysed by medium-chain acyl-[acyl-carrier-protein] hydrolase: olah.
Decanoyl-[acp] <=> Decanoic acid. Decanoyl-[acp] + H2O <=> Acyl-carrier protein + Decanoic acid (R08158, EC 3.1.2.21). Catalysed by medium-chain acyl-[acyl-carrier-protein] hydrolase: olah.
Tetradecanoyl-[acp] <=> Tetradecanoic acid. Tetradecanoyl-[acp] + H2O <=> Acyl-carrier protein + Tetradecanoic acid (R08159, EC 3.1.2.14). Catalysed by fatty acid synthase, animal type: fasn.
Hexadecanoyl-[acp] <=> Hexadecanoic acid. Hexadecanoyl-[acp] + H2O <=> Acyl-carrier protein + Hexadecanoic acid (R01706, EC 2.3.1.85). Catalysed by fatty acid synthase, animal type: fasn.
Hexadecanoic acid <=> Palmitoyl-CoA. Palmitoyl-CoA + H2O <=> CoA + Hexadecanoic acid (R01274, EC 3.1.2.2, 3.1.2.22). Catalysed by palmitoyl-protein thioesterase: 139290589, ppt1 (139298588), ppt2b (139299058); acyl-coenzyme A thioesterase 7: acot7 (139288715).
Palmitoyl-CoA + Retinol <=> CoA + Retinyl palmitate (R02367, EC 2.3.1.76). Catalysed by diacylglycerol O-acyltransferase 1: 139287186, dgat1b, dgat1a.
Links Retinyl palmitate and Hexadecanoic acid + Retinol. Retinyl palmitate + H2O <=> Retinol + Hexadecanoic acid (R02368, EC 3.1.1.-). Catalysed by patatin-like phospholipase domain-containing protein 4: pnpla4 (139306663).
Retinol <=> Retinal. Retinol + NAD+ <=> Retinal + NADH + H+ (R02124, EC 1.1.1.105). Catalysed by dehydrogenase/reductase SDR family member 7C: 139300361, dhrs7cb (139303420).
Retinal <=> beta-Carotene. beta-Carotene + Oxygen <=> 2 Retinal (R00032, EC 1.13.11.63). Catalysed by beta-carotene 15,15'-dioxygenase: bco1 (139304332), bco1l (139306719).
Retinal <=> Retinoate. Retinal + NAD+ + H2O <=> Retinoate + NADH + H+ (R02123, EC 1.2.1.36). Catalysed by retinal dehydrogenase: aldh1a2 (139283813), 139284652, aldh1a3 (139289619).
Retinoate <=> all-trans-4-Hydroxyretinoic acid. Retinoate + [Reduced NADPH---hemoprotein reductase] + Oxygen <=> all-trans-4-Hydroxyretinoic acid + [Oxidized NADPH---hemoprotein reductase] + H2O (R08392, EC 1.14.14.-). Catalysed by cytochrome P450 family 26 subfamily A: cyp26a1 (139303281); cytochrome P450 family 26 subfamily B: cyp26b1 (139305826); cytochrome P450 family 26 subfamily C: cyp26c1 (139294105).
Retinal <=> Retinoate. Retinal + Oxygen + H2O <=> Retinoate + Hydrogen peroxide (R02125, EC 1.2.3.1). Catalysed by aldehyde oxidase: aox6 (139306488).
Links Retinol and Retinyl ester. Acyl-CoA + Retinol <=> CoA + Retinyl ester (R02366, EC 2.3.1.76). Catalysed by diacylglycerol O-acyltransferase 1: 139287186, dgat1b, dgat1a.
Links Retinyl ester and 11-cis-Retinol. Retinyl ester + H2O <=> 11-cis-Retinol + Fatty acid (R08388, EC 3.1.1.64). Catalysed by retinoid isomerohydrolase / lutein isomerase: 139287577, rpe65a (139296747).
11-cis-Retinol <=> 11-cis-Retinyl palmitate. Palmitoyl-CoA + 11-cis-Retinol <=> CoA + 11-cis-Retinyl palmitate (R08381, EC 2.3.1.76). Catalysed by diacylglycerol O-acyltransferase 1: 139287186, dgat1b, dgat1a.
11-cis-Retinol <=> 11-cis-Retinyl palmitate. Palmitoylphosphatidylcholine + 11-cis-Retinol <=> 11-cis-Retinyl palmitate + 2-Acyl-sn-glycero-3-phosphocholine (R08389, EC 2.3.1.135). Catalysed by phosphatidylcholine-retinol O-acyltransferase: lrata (139298902), 139299410, lratb.1 (139305576), lratb.2 (139305581).
Retinol <=> Retinal. Retinol + NADP+ <=> Retinal + NADPH + H+ (R08379, EC 1.1.1.-). Catalysed by dehydrogenase/reductase SDR family member 4: dhrs4 (139305907); retinol dehydrogenase 10: rdh20 (139283194), 139304318.
Links Retinol and Retinyl ester. Phosphatidylcholine + Retinol <=> 2-Acyl-sn-glycero-3-phosphocholine + Retinyl ester (R08387, EC 2.3.1.135). Catalysed by phosphatidylcholine-retinol O-acyltransferase: lrata, 139299410, lratb.1, lratb.2.
CoA <=> Acyl-carrier protein. CoA + Apo-[acyl-carrier protein] <=> Adenosine 3',5'-bisphosphate + Acyl-carrier protein (R01625, EC 2.7.8.-). Catalysed by 4'-phosphopantetheinyl transferase: aasdhppt (139285732).
Pantetheine 4'-phosphate <=> Dephospho-CoA. Dephospho-CoA + H2O <=> Pantetheine 4'-phosphate + AMP (R03036, EC 3.6.1.9). Catalysed by ectonucleotide pyrophosphatase/phosphodiesterase family member 1/3: 139298510, enpp1 (139302101).
Acetyl-CoA <=> Malonyl-CoA. Malonyl-CoA <=> Acetyl-CoA + CO2 (R00233, EC 4.1.1.9). Catalysed by malonyl-CoA decarboxylase: mlycd (139286916).
Malonyl-CoA <=> Very-long-chain 3-oxoacyl-CoA. Very-long-chain acyl-CoA + Malonyl-CoA <=> Very-long-chain 3-oxoacyl-CoA + CO2 + CoA (R10825, EC 2.3.1.199). Catalysed by elongation of very long chain fatty acids protein 5: elovl5 (139294242); elongation of very long chain fatty acids protein 4: elovl8b (139288329), elovl4a (139290728), elovl8a (139296461), 139302233; elongation of very long chain fatty acids protein 7: elovl7a (139283722).
Acetoacetyl-CoA <=> Acetoacetate. Succinyl-CoA + Acetoacetate <=> Succinate + Acetoacetyl-CoA (R00410, EC 2.8.3.5). Catalysed by 3-oxoacid CoA-transferase: oxct1a (139284050).
Acetoacetyl-CoA <=> Acetoacetate. ATP + Acetoacetate + CoA <=> AMP + Diphosphate + Acetoacetyl-CoA (R01357, EC 6.2.1.16). Catalysed by acetoacetyl-CoA synthetase: aacs (139284366).
Cholesterol <=> Cholesterol sulfate. Cholesterol + Sulfate <=> Cholesterol sulfate + H2O (R08941, EC 3.1.6.2). Catalysed by steryl-sulfatase: sts (139306965).
Cholesterol <=> Cholesterol sulfate. Cholesterol + 3'-Phosphoadenylyl sulfate <=> Cholesterol sulfate + Adenosine 3',5'-bisphosphate (R08977, EC 2.8.2.2). Catalysed by alcohol sulfotransferase: sult2st3 (139290649), sult2st2 (139303200).
Cholesterol <=> 7-Dehydrocholesterol. Cholesterol + Oxygen + NADH + H+ <=> 7-Dehydrocholesterol + NAD+ + 2 H2O (R11007, EC 1.14.19.21). Catalysed by cholesterol 7-desaturase: 139301776.
Cholesterol <=> 7-Dehydrocholesterol. Cholesterol + Oxygen + NADPH + H+ <=> 7-Dehydrocholesterol + NADP+ + 2 H2O (R11008, EC 1.14.19.21). Catalysed by cholesterol 7-desaturase: 139301776.
Episterol <=> 5,7,24(28)-Ergostatrienol. Episterol + 2 Ferrocytochrome b5 + Oxygen + 2 H+ <=> 5,7,24(28)-Ergostatrienol + 2 Ferricytochrome b5 + 2 H2O (R07505). Catalysed by Delta7-sterol 5-desaturase: 139287013, sc5d.
24-Methylenecholesterol <=> 24-epi-Campesterol. 24-Methylenecholesterol + NADPH + H+ <=> 24-epi-Campesterol + NADP+ (R11096, EC 1.3.1.-). Catalysed by Delta24-sterol reductase: dhcr24.
Carnosine <=> beta-Alanyl-N(pi)-methyl-L-histidine. S-Adenosyl-L-methionine + Carnosine <=> S-Adenosyl-L-homocysteine + beta-Alanyl-N(pi)-methyl-L-histidine (R02144, EC 2.1.1.22). Catalysed by carnosine N-methyltransferase: carnmt1 (139284469).
beta-Alanine <=> Carnosine. Carnosine + H2O <=> beta-Alanine + L-Histidine (R01166, EC 3.4.13.18). Catalysed by cytosolic nonspecific dipeptidase: cndp2 (139298669).
3-Oxopropanoate <=> beta-Alanine. beta-Alanine + 2-Oxoglutarate <=> 3-Oxopropanoate + L-Glutamate (R00908, EC 2.6.1.19). Catalysed by 4-aminobutyrate aminotransferase / (S)-3-amino-2-methylpropionate transaminase: abat.
Propanoyl-CoA <=> (S)-Methylmalonyl-CoA. (S)-Methylmalonyl-CoA <=> Propanoyl-CoA + CO2 (R00923, EC 4.1.1.-). Catalysed by ethylmalonyl-CoA/methylmalonyl-CoA decarboxylase: echdc1 (139290681).
Methylmalonate <=> (R)-Methylmalonyl-CoA. Methylmalonate + CoA + ATP <=> (R)-Methylmalonyl-CoA + AMP + Diphosphate (R03383, EC 6.2.1.-). Catalysed by malonyl-CoA/methylmalonyl-CoA synthetase: acsf3 (139286498).
Propanoyl-CoA <=> 2-Methylacetoacetyl-CoA. Propanoyl-CoA + Acetyl-CoA <=> CoA + 2-Methylacetoacetyl-CoA (R00927, EC 2.3.1.16). Catalysed by acetyl-CoA acyltransferase 2: acaa2; acetyl-CoA acyltransferase: hadhb; acetyl-CoA acyltransferase 1: acaa1.
Propanoyl-CoA <=> Enzyme N6-(S-propyldihydrolipoyl)lysine. Propanoyl-CoA + Enzyme N6-(dihydrolipoyl)lysine <=> CoA + Enzyme N6-(S-propyldihydrolipoyl)lysine (R10998, EC 2.3.1.168). Catalysed by 2-oxoisovalerate dehydrogenase E2 component (dihydrolipoyl transacylase): dbt.
2,5-Dichloro-4-oxohex-2-enedioate <=> 2,5-Dichloro-carboxymethylenebut-2-en-4-olide. 2,5-Dichloro-carboxymethylenebut-2-en-4-olide + H2O <=> 2,5-Dichloro-4-oxohex-2-enedioate (R06835, EC 3.1.1.45). Catalysed by carboxymethylenebutenolidase: cmbl (139304412).
L-Glutamate <=> L-Glutamine. L-Glutamine + H2O <=> L-Glutamate + Ammonia (R00256, EC 3.5.1.2, 6.3.5.5). Catalysed by glutaminase: gls2b (139283128), glsl (139287100), gls2a (139288639), glsb (139292103), glsa (139306614); carbamoyl-phosphate synthase / aspartate carbamoyltransferase / dihydroorotase: cad.
2-Oxoglutaramate <=> 2-Oxoglutarate. 2-Oxoglutaramate + H2O <=> 2-Oxoglutarate + Ammonia (R00269, EC 3.5.1.3). Catalysed by omega-amidase: nit2 (139287541).
2-Oxoglutarate <=> L-Glutamate. L-Glutamate + NAD+ + H2O <=> 2-Oxoglutarate + Ammonia + NADH + H+ (R00243, EC 1.4.1.3). Catalysed by glutamate dehydrogenase (NAD(P)+): 139293874, glud1b.
Glycine + 2-Oxoglutarate <=> Glyoxylate + L-Glutamate. Glycine + H2O + Oxygen <=> Glyoxylate + Ammonia + Hydrogen peroxide (R00366, EC 1.4.3.3). Catalysed by D-amino-acid oxidase: 139284385.
Glyoxylate <=> Glycolate. Glycolate + NADP+ <=> Glyoxylate + NADPH + H+ (R00465, EC 1.1.1.79). Catalysed by glyoxylate/hydroxypyruvate reductase: grhpra, grhprb.
(4R)-4-Hydroxy-2-oxoglutarate <=> L-erythro-4-Hydroxyglutamate. L-erythro-4-Hydroxyglutamate + 2-Oxoglutarate <=> (4R)-4-Hydroxy-2-oxoglutarate + L-Glutamate (R05052, EC 2.6.1.1). Catalysed by aspartate aminotransferase, cytoplasmic: got1l1, got1, 139295210; aspartate aminotransferase, mitochondrial: 139283892.
L-Serine + Glyoxylate <=> Glycine + Hydroxypyruvate. L-Serine + Pyruvate <=> Hydroxypyruvate + L-Alanine (R00585, EC 2.6.1.51). Catalysed by alanine-glyoxylate transaminase / serine-glyoxylate transaminase / serine-pyruvate transaminase: agxta, agxtb.
Pyridoxine <=> Pyridoxine phosphate. Pyridoxine + Orthophosphate <=> Pyridoxine phosphate + H2O (R01911, EC 3.1.3.74). Catalysed by pyridoxal phosphatase: pdxp (139284450); pyridoxal phosphate phosphatase PHOSPHO2: phospho2 (139289069).
Hydroxypyruvate <=> 2-Hydroxy-3-oxopropanoate (R01394, EC 5.3.1.22). Catalysed by hydroxypyruvate isomerase: hyi (139287956).
Glycine <=> L-2-Amino-3-oxobutanoic acid. Acetyl-CoA + Glycine <=> CoA + L-2-Amino-3-oxobutanoic acid (R00371, EC 2.3.1.29). Catalysed by glycine C-acetyltransferase: gcat (139300278).
Glycine <=> L-Threonine. L-Threonine <=> Glycine + Acetaldehyde (R00751, EC 4.1.2.48). Catalysed by threonine aldolase: tha1 (139303604).
L-Threonine <=> L-2-Amino-3-oxobutanoic acid. L-Threonine + NAD+ <=> L-2-Amino-3-oxobutanoic acid + NADH + H+ (R01465, EC 1.1.1.103). Catalysed by threonine 3-dehydrogenase: tdh2 (139297349), tdh (139302034), 139306843.
L-Aspartate <=> N-Acetyl-L-aspartate. Acetyl-CoA + L-Aspartate <=> CoA + N-Acetyl-L-aspartate (R00487, EC 2.3.1.17). Catalysed by aspartate N-acetyltransferase: 139302297, aspnat (139306188).
L-Aspartate <=> N-Acetyl-L-aspartate. N-Acetyl-L-aspartate + H2O <=> Acetate + L-Aspartate (R00488, EC 3.5.1.15). Catalysed by aspartoacylase: aspa (139295583).
D-Aspartate <=> Oxaloacetate. D-Aspartate + H2O + Oxygen <=> Oxaloacetate + Ammonia + Hydrogen peroxide (R00359, EC 1.4.3.1). Catalysed by D-aspartate oxidase: ddo (139297598).
Acetate <=> Acetyl adenylate. ATP + Acetate <=> Diphosphate + Acetyl adenylate (R00316, EC 6.2.1.1). Catalysed by acetyl-CoA synthetase: acss2, acss1, acss2l, 139301872.
Acetyl adenylate <=> Acetyl-CoA. Acetyl adenylate + CoA <=> AMP + Acetyl-CoA (R00236, EC 6.2.1.1). Catalysed by acetyl-CoA synthetase: acss2, acss1, acss2l, 139301872.
Acetaldehyde <=> Acetate. Acetaldehyde + NAD+ + H2O <=> Acetate + NADH + H+ (R00710, EC 1.2.1.3). Catalysed by aldehyde dehydrogenase (NAD+): 139284933, 139284942, 139289772, aldh3a2b, aldh16a1; aldehyde dehydrogenase family 9 member A1: aldh9a1a.1, aldh9a1b; aldehyde dehydrogenase family 7 member A1: aldh7a1.
Acetaldehyde <=> Acetate. Acetaldehyde + NADP+ + H2O <=> Acetate + NADPH + H+ (R00711, EC 1.2.1.5). Catalysed by aldehyde dehydrogenase (NAD(P)+): aldh3b4, aldh3b1.
Pyruvate <=> (R)-Lactate. (R)-Lactate + 2 Ferricytochrome c <=> Pyruvate + 2 Ferrocytochrome c + 2 H+ (R00197, EC 1.1.2.4). Catalysed by D-lactate dehydrogenase (cytochrome): ldhd (139286817).
Acetyl phosphate <=> Acetate. Acetyl phosphate + H2O <=> Acetate + Orthophosphate (R00317, EC 3.6.1.7). Catalysed by acylphosphatase: 139301065.
Pyruvate <=> Acetyl-CoA. Pyruvate + CoA + NAD+ <=> Acetyl-CoA + CO2 + NADH + H+ (R00209, EC 1.2.1.104). Catalysed by pyruvate dehydrogenase E1 component subunit beta: pdhb (139282935); dihydrolipoyl dehydrogenase: dldh; pyruvate dehydrogenase E2 component (dihydrolipoyllysine-residue acetyltransferase): dlat (139295141).
Pyruvate <=> (S)-Lactate. (S)-Lactate + NAD+ <=> Pyruvate + NADH + H+ (R00703, EC 1.1.1.27). Catalysed by L-lactate dehydrogenase: ldhbb (139286751), ldha (139287111), ldhba (139305415).
Pyruvate <=> L-Cysteine. L-Cysteine + H2O <=> Hydrogen sulfide + Pyruvate + Ammonia (R00782, EC 4.4.1.13). Catalysed by kynurenine---oxoglutarate transaminase / cysteine-S-conjugate beta-lyase / glutamine---phenylpyruvate transaminase: 139287590, kyat1.
L-Cystine <=> Thiocysteine. L-Cystine + H2O <=> Pyruvate + Ammonia + Thiocysteine (R02408, EC 4.4.1.13). Catalysed by kynurenine---oxoglutarate transaminase / cysteine-S-conjugate beta-lyase / glutamine---phenylpyruvate transaminase: 139287590, kyat1.
L-Cysteate <=> 3-Sulfopyruvate. L-Cysteate + 2-Oxoglutarate <=> 3-Sulfopyruvate + L-Glutamate (R02433, EC 2.6.1.1). Catalysed by aspartate aminotransferase, cytoplasmic: got1l1, got1, 139295210; aspartate aminotransferase, mitochondrial: 139283892.
Mercaptopyruvate <=> L-Cysteine. L-Cysteine + 2-Oxoglutarate <=> Mercaptopyruvate + L-Glutamate (R00895, EC 2.6.1.3). Catalysed by cysteine transaminase: 139291268.
3-Sulfinylpyruvate <=> 3-Sulfino-L-alanine. 3-Sulfino-L-alanine + 2-Oxoglutarate <=> 3-Sulfinylpyruvate + L-Glutamate (R02619, EC 2.6.1.1). Catalysed by aspartate aminotransferase, cytoplasmic: got1l1, got1, 139295210; aspartate aminotransferase, mitochondrial: 139283892.
3-Sulfino-L-alanine <=> L-Cysteine. L-Cysteine + Oxygen <=> 3-Sulfino-L-alanine (R00893, EC 1.13.11.20). Catalysed by cysteine dioxygenase: cdo1 (139284373).
L-Cysteine + [Enzyme]-cysteine <=> [Enzyme]-S-sulfanylcysteine. [Enzyme]-cysteine + L-Cysteine <=> [Enzyme]-S-sulfanylcysteine + L-Alanine (R07460, EC 2.8.1.7). Catalysed by cysteine desulfurase: nfs1 (139282520).
Mercaptopyruvate <=> L-Cysteine. L-Cysteine + 2-Oxoglutarate <=> Mercaptopyruvate + Glutamate (R00896, EC 2.6.1.1). Catalysed by aspartate aminotransferase, cytoplasmic: got1l1, got1, 139295210; aspartate aminotransferase, mitochondrial: 139283892.
